One subsystem of Gut microbiome atlas model msp_0182, a genome-scale metabolic model of Firmicutes bacterium CAG:424 (metagenomic species pangenome msp_0182): 10 reactions.
The model file names no subsystems; reactions are grouped by the subsystem or pathway that their identifiers have in BiGG, VMH, KEGG or MetaCyc, so a group may be only a fragment of its pathway.

1. 4-Hydroxy-4-carboxymethyl-2-oxoglutarate pyruvate-lyase, EC 4.1.3.17
   4-Carboxy-4-hydroxy-2-oxoadipate => Pyruvate + Oxaloacetate  (cytosol)

2. 4-Hydroxy-4-methyl-2-oxoglutarate pyruvate-lyase, EC 4.1.3.17
   2 Pyruvate => Parapyruvate  (cytosol)

3. 4-hydroxybenzoate,NADH:oxygen oxidoreductase (3-hydroxylating), EC 1.14.13.2, 1.14.13.33
   NADPH + O2 + H+ + 4-Hydroxybenzoate => H2O + NADP + Protocatechuate  (cytosol)

4. Protocatechuate:oxygen 3,4-oxidoreductase (decyclizing), EC 1.13.11.3
   O2 + Protocatechuate => 2 H+ + 3-Carboxy-cis,cis-muconate  (cytosol)

5. 2-Carboxy-2,5-dihydro-5-oxofuran-2-acetate lyase (decyclizing), EC 5.5.1.2
   4-Carboxymuconolactone <=> H+ + 3-Carboxy-cis,cis-muconate  (cytosol)

6. 2-hydroxymuconic semi-aldehyde, EC 3.7.1.9
   H2O + 2-Hydroxymuconic semialdehyde => Formate + H+ + Oxopent-4-enoate  (cytosol)

7. 4-Carboxymuconolactone carboxy-lyase, EC 4.1.1.44
   H+ + 4-Carboxymuconolactone <=> CO2 + 3-oxoadipate-enol-lactone  (cytosol)

8. 4-Carboxymethylbut-3-en-4-olide enol-lactonohydrolase, EC 3.1.1.24
   H2O + 3-oxoadipate-enol-lactone => H+ + 3-Oxoadipate  (cytosol)

9. Succinyl-CoA:3-oxoadipate CoA-transferase, EC 2.8.3.6
   Succinyl-CoA + 3-Oxoadipate <=> Succinate + 3-Oxoadipyl-CoA  (cytosol)

10. 2-Hydroxy-4-oxobutane-1,2,4-tricarboxylate 2,3-hydro-lyase, EC 4.2.1.83
   4-Carboxy-4-hydroxy-2-oxoadipate <=> H2O + 4-Oxalomesaconate  (cytosol)

Subsystem: Benzoate degradation